# De Novo Triacylglycerol Biosynthesis TG(20:3(5Z,8Z,11Z)/18:4(6Z,9Z,12Z,15Z)/18:3(6Z,9Z,12Z)) (SMP0155881)

Organism: Bos taurus
Category: Metabolite Pathway / Metabolic
Propagated by homology from SMP0023328

## Summary
A triglyceride (TG, triacylglycerol, TAG, or triacylglyceride) is an ester derived from glycerol and three fatty acids. Triglycerides are the main constituents of body fat in humans and other animals, as well as vegetable fat. They are also present in the blood to enable the bidirectional transference of adipose fat and blood glucose from the liver, and are a major component of human skin oils. (Wikipedia) De novo biosynthesis of triglycerides is also known as the phosphatidic acid pathway, and it is mainly associated with the liver and adipose tissue. All membrane-localized enzymes are coloured dark green in the image. First, dihydroxyacetone phosphate (or glycerone phosphate) from glycolysis is used by the cytosolic enzyme glycerol-3-phosphate dehydrogenase [NAD(+)] to synthesize sn-glycerol 3-phosphate. Second, the mitochondrial outer membrane enzyme glycerol-3-phosphate acyltransferase esterifies an acyl-group to the sn-1 position of sn-glycerol 3-phosphate to form 1-acyl-sn-glycerol 3-phosphate (lysophosphatidic acid or LPA). The next three steps are localized to the endoplasmic reticulum membrane. The enzyme 1-acyl-sn-glycerol-3-phosphate acyltransferase converts LPA into phosphatidic acid (1,2-diacyl-sn-glycerol 3-phosphate) by esterifying an acyl-group to the sn-2 position of the glycerol backbone. Next, magnesium-dependent phosphatidate phosphatase catalyzes the conversion of phosphatidic acid into diacylglycerol. Last, the enzyme diacylglycerol O-acyltransferase synthesizes triacylglycerol from diacylglycerol and a fatty acyl-CoA.

## Reactions among these elements
1. Dihydroxyacetone phosphate + NADH => Glycerol 3-phosphate + NAD; catalysed by Glycerol-3-phosphate dehydrogenase [NAD(+)], cytoplasmic (GPD1)
2. Meadoyl-CoA + Glycerol 3-phosphate => Coenzyme A + LysoPA(20:3(5Z,8Z,11Z)/0:0); catalysed by Glycerol-3-phosphate acyltransferase (GNPAT)
3. LysoPA(20:3(5Z,8Z,11Z)/0:0) + Stearidonoyl-CoA => Coenzyme A + PA(20:3(5Z,8Z,11Z)/18:4(6Z,9Z,12Z,15Z)); catalysed by 1-Acyl-sn-glycerol-3-phosphate acyltransferase
4. PA(20:3(5Z,8Z,11Z)/18:4(6Z,9Z,12Z,15Z)) + Water => DG(20:3(5Z,8Z,11Z)/18:4(6Z,9Z,12Z,15Z)/0:0) + Phosphate; catalysed by Phosphatidate phosphatase
5. DG(20:3(5Z,8Z,11Z)/18:4(6Z,9Z,12Z,15Z)/0:0) + γ-Linolenoyl-CoA => TG(20:3(5Z,8Z,11Z)/18:4(6Z,9Z,12Z,15Z)/18:3(6Z,9Z,12Z)) + Coenzyme A; catalysed by Diacylglycerol O-acyltransferase

## Proteins
Glycerol-3-phosphate dehydrogenase [NAD(+)], cytoplasmic (GPD1, Q5EA88)

## Metabolites
Coenzyme A; DG(20:3(5Z,8Z,11Z)/18:4(6Z,9Z,12Z,15Z)/0:0); Dihydroxyacetone phosphate; Glycerol 3-phosphate; Hydrogen Ion; LysoPA(20:3(5Z,8Z,11Z)/0:0); Meadoyl-CoA; NAD; NADH; PA(20:3(5Z,8Z,11Z)/18:4(6Z,9Z,12Z,15Z)); Phosphate; Stearidonoyl-CoA; TG(20:3(5Z,8Z,11Z)/18:4(6Z,9Z,12Z,15Z)/18:3(6Z,9Z,12Z)); Water; γ-Linolenoyl-CoA

## References
PMID 16305752, PMID 16276094, PMID 11860120, PMID 19393038, PMID 11827942, PMID 12077321